# Cardiolipin Biosynthesis CL(20:3(11Z,14Z,17Z)/18:0/20:2(11Z,14Z)/20:4(5Z,8Z,11Z,14Z)) (SMP0318709)

Organism: Mus musculus
Category: Metabolite Pathway / Metabolic

## Summary
Cardiolipin (CL) is an important component of the inner mitochondrial membrane where it constitutes about 20% of the total lipid composition. It is essential for the optimal function of numerous enzymes that are involved in mitochondrial energy metabolism (Wikipedia). Cardiolipin biosynthesis occurs mainly in the mitochondria, but there also exists an alternative synthesis route for CDP-diacylglycerol that takes place in the endoplasmic reticulum. This second route may supplement this pathway. All membrane-localized enzymes are coloured dark green in the image. First, dihydroxyacetone phosphate (or glycerone phosphate) from glycolysis is used by the cytosolic enzyme glycerol-3-phosphate dehydrogenase [NAD(+)] to synthesize sn-glycerol 3-phosphate. Second, the mitochondrial outer membrane enzyme glycerol-3-phosphate acyltransferase esterifies an acyl-group to the sn-1 position of sn-glycerol 3-phosphate to form 1-acyl-sn-glycerol 3-phosphate (lysophosphatidic acid or LPA). Third, the enzyme 1-acyl-sn-glycerol-3-phosphate acyltransferase converts LPA into phosphatidic acid (PA or 1,2-diacyl-sn-glycerol 3-phosphate) by esterifying an acyl-group to the sn-2 position of the glycerol backbone. PA is then transferred to the inner mitochondrial membrane to continue cardiolipin synthesis. Fourth, magnesium-dependent phosphatidate cytidylyltransferase catalyzes the conversion of PA into CDP-diacylglycerol. Fifth, CDP-diacylglycerol--glycerol-3-phosphate 3-phosphatidyltransferase synthesizes phosphatidylglycerophosphate (PGP). Sixth, phosphatidylglycerophosphatase and protein-tyrosine phosphatase dephosphorylates PGP to form phosphatidylglycerol (PG). Last, cardiolipin synthase catalyzes the synthesis of cardiolipin by transferring a phosphatidyl group from a second CDP-diacylglycerol to PG. It requires a divalent metal cation cofactor.

## Reactions among these elements
1. Dihydroxyacetone phosphate + NADH => Glycerol 3-phosphate + NAD; enzyme: Glycerol-3-phosphate dehydrogenase [NAD(+)], cytoplasmic (Gpd1)

## Proteins
Glycerol-3-phosphate dehydrogenase [NAD(+)], cytoplasmic (Gpd1, P13707); Glycerol-3-phosphate dehydrogenase [NAD(+)], cytoplasmic (Gpd1, Q5DTS5); 1-Acyl-sn-glycerol-3-phosphate acyltransferase epsilon (Agpat5, Q9D1E8); 1-acyl-sn-glycerol-3-phosphate acyltransferase epsilon (Agpat5, Q8CGN6); Phosphatidate cytidylyltransferase 2 (Cds2, Q99L43); Phosphatidate cytidylyltransferase 2 (Cds2, Q6NSU1); CDP-diacylglycerol--glycerol-3-phosphate 3-phosphatidyltransferase, mitochondrial (Pgs1, Q8BHF7); CDP-diacylglycerol--glycerol-3-phosphate 3-phosphatidyltransferase, mitochondrial (Pgs1, Q8R4R7); Phosphatidylglycerophosphatase and protein-tyrosine phosphatase 1 (Ptpmt1, Q66GT5); Phosphatidylglycerophosphatase and protein-tyrosine phosphatase 1 (Ptpmt1, Q9D622); Glycerol-3-phosphate acyltransferase; Cardiolipin synthase

## Genes in the diagram
Gpam, Crls1

## Metabolites
Coenzyme A; Cytidine monophosphate; Cytidine triphosphate; Dihydroxyacetone phosphate; Eicosatrienoyl-CoA; Glycerol 3-phosphate; Hydrogen Ion; NAD; NADH; PG(16:0/16:0); Phosphate; Pyrophosphate; Stearoyl-CoA; Water

## References
PMID 3027100, PMID 3755721, PMID 3015943, PMID 1721057, PMID 16682971, PMID 16141072